Biosynthesis of secondary metabolites - Synechocystis sp. PCC 6803 (part 3 of 3)
KEGG pathway syn01110
Organism: Synechocystis sp. PCC 6803 (Prokaryotes > Bacteria > Cyanobacteriota > Synechocystis)
The steps and any description are KEGG's general ones. This genome's genes are matched to them by orthology.

Further reactions:
- Ammonia <=> L-Glutamine. L-Glutamine + H2O <=> L-Glutamate + Ammonia (R00256, EC 3.5.1.2, 6.3.5.5). Catalysed by glutaminase: slr2079; carbamoyl-phosphate synthase large subunit: carB, slr1616; carbamoyl-phosphate synthase small subunit: carA; phosphoribosylformylglycinamidine synthase subunit PurQ / glutaminase: purL (slr0520).
- L-Proline <=> (S)-1-Pyrroline-5-carboxylate. L-Proline + NAD+ <=> (S)-1-Pyrroline-5-carboxylate + NADH + H+ (R01248, EC 1.5.1.2). Catalysed by pyrroline-5-carboxylate reductase: proC (slr0661).
- L-Proline <=> (S)-1-Pyrroline-5-carboxylate. L-Proline + NADP+ <=> (S)-1-Pyrroline-5-carboxylate + NADPH + H+ (R01251, EC 1.5.1.2). Catalysed by pyrroline-5-carboxylate reductase: proC.
- L-Proline <=> (S)-1-Pyrroline-5-carboxylate. L-Proline + Quinone <=> (S)-1-Pyrroline-5-carboxylate + Hydroquinone (R01253, EC 1.5.5.2). Catalysed by RHH-type transcriptional regulator, proline utilization regulon repressor / proline dehydrogenase / delta 1-pyrroline-5-carboxylate dehydrogenase: putA (sll1561).
- ATP + Glycerol <=> ADP + sn-Glycerol 3-phosphate (R00847, EC 2.7.1.30). Catalysed by glycerol kinase: glpK (slr1672).
- Links D-Glyceraldehyde and D-Glycerate. D-Glyceraldehyde + NAD+ + H2O <=> D-Glycerate + NADH + H+ (R01752, EC 1.2.1.3). Catalysed by aldehyde dehydrogenase (NAD+): slr0091.
- Links Triacylglycerol and 1,2-Diacyl-sn-glycerol. Triacylglycerol + H2O <=> 1,2-Diacyl-sn-glycerol + Fatty acid (R02250, EC 3.1.1.3). Catalysed by triacylglycerol lipase: sll1969.
- Phosphatidate <=> CDP-diacylglycerol. CTP + Phosphatidate <=> Diphosphate + CDP-diacylglycerol (R01799, EC 2.7.7.41). Catalysed by phosphatidate cytidylyltransferase: cdsA (slr1369).
- Phosphatidate <=> 1-Acyl-sn-glycerol 3-phosphate. Phosphatidate + CoA <=> 1-Acyl-sn-glycerol 3-phosphate + Acyl-CoA (R02241, EC 2.3.1.51). Catalysed by 1-acyl-sn-glycerol-3-phosphate acyltransferase: sll1848.
- 1,2-Diacyl-sn-glycerol <=> Phosphatidate. ATP + 1,2-Diacyl-sn-glycerol <=> ADP + Phosphatidate (R02240, EC 2.7.1.107). Catalysed by diacylglycerol kinase (ATP): dgkA (slr0054).
- Links Triacylglycerol and 1,2-Diacyl-sn-glycerol. Triacylglycerol + CoA <=> 1,2-Diacyl-sn-glycerol + Acyl-CoA (R02251, EC 2.3.1.20). Catalysed by diacylglycerol/phytol O-acyltransferase: slr2103.
- Links 1,2-Diacyl-sn-glycerol and Sulfoquinovosyldiacylglycerol. UDP-6-sulfoquinovose + 1,2-Diacyl-sn-glycerol <=> Sulfoquinovosyldiacylglycerol + UDP (R06867). Catalysed by sulfoquinovosyltransferase: slr0384.
- ADP <=> ATP. ATP + NDP <=> ADP + Nucleoside triphosphate (R00331, EC 2.7.4.6). Catalysed by nucleoside-diphosphate kinase: ndkR (sll1852).
- L-Glutamate 5-semialdehyde <=> L-Glutamyl 5-phosphate. L-Glutamate 5-semialdehyde + Orthophosphate + NADP+ <=> L-Glutamyl 5-phosphate + NADPH + H+ (R03313, EC 1.2.1.41). Catalysed by glutamate-5-semialdehyde dehydrogenase: proA (sll0373), proA (sll0461).
- N-Acetyl-L-glutamate 5-semialdehyde <=> N-Acetyl-L-glutamate 5-phosphate. N-Acetyl-L-glutamate 5-semialdehyde + Orthophosphate + NADP+ <=> N-Acetyl-L-glutamate 5-phosphate + NADPH + H+ (R03443, EC 1.2.1.38). Catalysed by N-acetyl-gamma-glutamyl-phosphate reductase: argC (sll0080).
- L-Ornithine <=> L-Proline. L-Ornithine <=> L-Proline + Ammonia (R00671, EC 4.3.1.12). Catalysed by arginine dihydrolase / ornithine cyclodeaminase: sll1336.
- sn-Glycerol 3-phosphate <=> Glycerone phosphate. sn-Glycerol 3-phosphate + NAD+ <=> Glycerone phosphate + NADH + H+ (R00842, EC 1.1.1.94). Catalysed by glycerol-3-phosphate dehydrogenase (NAD(P)+): gpsA (slr1755).
- sn-Glycerol 3-phosphate <=> Glycerone phosphate. sn-Glycerol 3-phosphate + NADP+ <=> Glycerone phosphate + NADPH + H+ (R00844, EC 1.1.1.94). Catalysed by glycerol-3-phosphate dehydrogenase (NAD(P)+): gpsA.
- sn-Glycerol 3-phosphate <=> Glycerone phosphate. sn-Glycerol 3-phosphate + FAD <=> Glycerone phosphate + FADH2 (R00848, EC 1.1.5.3). Catalysed by glycerol-3-phosphate dehydrogenase: glpD (sll1085).
- sn-Glycerol 3-phosphate <=> 1-Acyl-sn-glycerol 3-phosphate. Acyl phosphate + sn-Glycerol 3-phosphate <=> 1-Acyl-sn-glycerol 3-phosphate + Orthophosphate (R12241, EC 2.3.1.275). Catalysed by acyl phosphate:glycerol-3-phosphate acyltransferase: sll1973.
- D-Ribulose 5-phosphate <=> D-Xylulose 5-phosphate (R01529, EC 5.1.3.1). Catalysed by ribulose-phosphate 3-epimerase: cfxE (sll0807).
- 2-Polyprenyl-6-methoxyphenol <=> 2-Polyprenyl-6-methoxy-1,4-benzoquinone. 2-Polyprenyl-6-methoxyphenol + Oxygen <=> 2-Polyprenyl-6-methoxy-1,4-benzoquinone + H2O (R08773, EC 1.14.13.-). Catalysed by 2-octaprenyl-6-methoxyphenol hydroxylase: ubiH.
- D-Fructose 6-phosphate <=> D-Fructose 1,6-bisphosphate. ATP + D-Fructose 6-phosphate <=> ADP + D-Fructose 1,6-bisphosphate (R00756, EC 2.7.1.11). Catalysed by ATP-dependent phosphofructokinase / diphosphate-dependent phosphofructokinase: pfkA (sll0745), pfkA (sll1196).
- D-Fructose 1,6-bisphosphate <=> Glycerone phosphate + D-Glyceraldehyde 3-phosphate (R01068, EC 4.1.2.13). Catalysed by fructose-bisphosphate aldolase, class I: fda (slr0943); fructose-bisphosphate aldolase, class II: cbbA (sll0018).
- D-Glyceraldehyde 3-phosphate <=> Glycerone phosphate (R01015, EC 5.3.1.1). Catalysed by triosephosphate isomerase (TIM): tpi (slr0783).
- D-Glyceraldehyde 3-phosphate <=> 3-Phospho-D-glyceroyl phosphate. D-Glyceraldehyde 3-phosphate + Orthophosphate + NAD+ <=> 3-Phospho-D-glyceroyl phosphate + NADH + H+ (R01061, EC 1.2.1.12, 1.2.1.59). Catalysed by glyceraldehyde 3-phosphate dehydrogenase (phosphorylating): gap1 (slr0884); glyceraldehyde-3-phosphate dehydrogenase (NAD(P)+) (phosphorylating): gap2 (sll1342).
- D-Glyceraldehyde 3-phosphate <=> 3-Phospho-D-glyceroyl phosphate. D-Glyceraldehyde 3-phosphate + Orthophosphate + NADP+ <=> 3-Phospho-D-glyceroyl phosphate + NADPH + H+ (R01063, EC 1.2.1.59). Catalysed by glyceraldehyde-3-phosphate dehydrogenase (NAD(P)+) (phosphorylating): gap2.
- D-Glyceraldehyde 3-phosphate + D-Fructose 6-phosphate <=> D-Erythrose 4-phosphate + D-Xylulose 5-phosphate. D-Fructose 6-phosphate + D-Glyceraldehyde 3-phosphate <=> D-Erythrose 4-phosphate + D-Xylulose 5-phosphate (R01067, EC 2.2.1.1). Catalysed by transketolase: tktA (sll1070).
- D-Glyceraldehyde 3-phosphate + Sedoheptulose 7-phosphate <=> D-Xylulose 5-phosphate + D-Ribose 5-phosphate. Sedoheptulose 7-phosphate + D-Glyceraldehyde 3-phosphate <=> D-Ribose 5-phosphate + D-Xylulose 5-phosphate (R01641, EC 2.2.1.1). Catalysed by transketolase: tktA.
- D-Ribose 5-phosphate <=> 5-Phospho-alpha-D-ribose 1-diphosphate. ATP + D-Ribose 5-phosphate <=> AMP + 5-Phospho-alpha-D-ribose 1-diphosphate (R01049, EC 2.7.6.1). Catalysed by ribose-phosphate pyrophosphokinase: prsA (sll0469).
- D-Ribose 5-phosphate <=> D-Ribulose 5-phosphate (R01056, EC 5.3.1.6). Catalysed by ribose 5-phosphate isomerase A: rpiA (slr0194); ribose 5-phosphate isomerase B: rpiB (ssl2153).
- D-Glyceraldehyde 3-phosphate + Sedoheptulose 7-phosphate <=> D-Erythrose 4-phosphate + D-Fructose 6-phosphate. Sedoheptulose 7-phosphate + D-Glyceraldehyde 3-phosphate <=> D-Erythrose 4-phosphate + D-Fructose 6-phosphate (R08575, EC 2.2.1.2). Catalysed by transaldolase: talB (slr1793).
- D-Fructose 6-phosphate <=> D-Fructose 1,6-bisphosphate. D-Fructose 1,6-bisphosphate + H2O <=> D-Fructose 6-phosphate + Orthophosphate (R00762, EC 3.1.3.11). Catalysed by fructose-1,6-bisphosphatase I: fbp (slr0952); fructose-1,6-bisphosphatase II / sedoheptulose-1,7-bisphosphatase: glpX (slr2094).
- D-Fructose 6-phosphate <=> D-Fructose 1,6-bisphosphate. Diphosphate + D-Fructose 6-phosphate <=> Orthophosphate + D-Fructose 1,6-bisphosphate (R00764, EC 2.7.1.90). Catalysed by ATP-dependent phosphofructokinase / diphosphate-dependent phosphofructokinase: pfkA.
- 2-Oxoadipate <=> Glutaryl-CoA. 2-Oxoadipate + CoA + NAD+ <=> Glutaryl-CoA + CO2 + NADH + H+ (R01933, EC 1.2.1.-). Catalysed by dihydrolipoyl dehydrogenase: phdD.
- Indole <=> L-Tryptophan. L-Serine + Indole <=> L-Tryptophan + H2O (R00674, EC 4.2.1.20). Catalysed by tryptophan synthase alpha chain: trpA; tryptophan synthase beta chain: trpB.
- L-Arginine <=> Agmatine. L-Arginine <=> Agmatine + CO2 (R00566, EC 4.1.1.19). Catalysed by arginine decarboxylase: speA (slr0662), speA (slr1312).
- Agmatine <=> Putrescine. Agmatine + H2O <=> Putrescine + Urea (R01157, EC 3.5.3.11). Catalysed by agmatinase: speB (sll1077).
- Agmatine <=> N1-[(S)-3-amino-3-carboxypropyl]agmatine. N1-[(S)-3-amino-3-carboxypropyl]agmatine + NADP+ + H2O <=> Agmatine + L-Aspartate 4-semialdehyde + NADPH + H+ (R13291, EC 1.5.1.55). Catalysed by carboxyaminopropylagmatine dehydrogenase: slr0049.
- N1-[(S)-3-amino-3-carboxypropyl]agmatine <=> N1-(3-Aminopropyl)agmatine. N1-[(S)-3-amino-3-carboxypropyl]agmatine <=> N1-(3-Aminopropyl)agmatine + CO2 (R13284, EC 4.1.1.127). Catalysed by carboxyaminopropylagmatine decarboxylase: napC (sll0873).
- N1-(3-Aminopropyl)agmatine <=> Spermidine. N1-(3-Aminopropyl)agmatine + H2O <=> Spermidine + Urea (R10347, EC 3.5.3.24). Catalysed by N1-aminopropylagmatine ureohydrolase: sll0228.
- Isocitrate <=> Oxalosuccinate. Isocitrate + NADP+ <=> Oxalosuccinate + NADPH + H+ (R01899, EC 1.1.1.42). Catalysed by isocitrate dehydrogenase: icd (slr1289).
- Oxalosuccinate <=> 2-Oxoglutarate. Oxalosuccinate <=> 2-Oxoglutarate + CO2 (R00268, EC 1.1.1.42). Catalysed by isocitrate dehydrogenase: icd.
- (S)-Malate <=> Fumarate. (S)-Malate <=> Fumarate + H2O (R01082, EC 4.2.1.2). Catalysed by fumarate hydratase, class II: fumC (slr0018).
- D-Glucose 1-phosphate <=> alpha-D-Glucose 6-phosphate (R00959, EC 5.4.2.2). Catalysed by phosphoglucomutase: pgm (sll0726).
- alpha-D-Glucose 6-phosphate <=> beta-D-Glucose 6-phosphate (R02739, EC 5.3.1.9). Catalysed by glucose-6-phosphate isomerase: pgi (slr1349).
- beta-D-Glucose 6-phosphate <=> D-Glucono-1,5-lactone 6-phosphate. beta-D-Glucose 6-phosphate + NADP+ <=> D-Glucono-1,5-lactone 6-phosphate + NADPH + H+ (R02736, EC 1.1.1.363, 1.1.1.49). Catalysed by glucose-6-phosphate 1-dehydrogenase: zwf (slr1843).
- D-Glucono-1,5-lactone 6-phosphate <=> 6-Phospho-D-gluconate. D-Glucono-1,5-lactone 6-phosphate + H2O <=> 6-Phospho-D-gluconate (R02035, EC 3.1.1.31). Catalysed by 6-phosphogluconolactonase: devB (sll1479).
- 6-Phospho-D-gluconate <=> D-Ribulose 5-phosphate. 6-Phospho-D-gluconate + NADP+ <=> D-Ribulose 5-phosphate + CO2 + NADPH + H+ (R01528, EC 1.1.1.44). Catalysed by 6-phosphogluconate dehydrogenase: gnd (sll0329).
- 6-Phospho-D-gluconate <=> D-Ribulose 5-phosphate. 6-Phospho-D-gluconate + NAD+ <=> D-Ribulose 5-phosphate + CO2 + NADH + H+ (R10221, EC 1.1.1.343). Catalysed by 6-phosphogluconate dehydrogenase: gnd.
- beta-D-Glucose 6-phosphate <=> D-Glucono-1,5-lactone 6-phosphate. beta-D-Glucose 6-phosphate + NAD+ <=> D-Glucono-1,5-lactone 6-phosphate + NADH + H+ (R10907, EC 1.1.1.363). Catalysed by glucose-6-phosphate 1-dehydrogenase: zwf.
- alpha-D-Glucose 6-phosphate <=> beta-D-Fructose 6-phosphate (R02740, EC 5.3.1.9). Catalysed by glucose-6-phosphate isomerase: pgi.
- alpha-D-Glucose 6-phosphate <=> D-Fructose 6-phosphate (R13199, EC 5.3.1.9). Catalysed by glucose-6-phosphate isomerase: pgi.
- D-Glucose 1-phosphate <=> D-Glucose 6-phosphate (R08639, EC 5.4.2.2). Catalysed by phosphoglucomutase: pgm.
- D-Glucose 6-phosphate <=> D-Glucose. ATP + D-Glucose <=> ADP + D-Glucose 6-phosphate (R00299, EC 2.7.1.2). Catalysed by glucokinase: glk (sll0593); glucokinase: xylR (slr0329).
- D-Glucose 6-phosphate <=> D-Fructose 6-phosphate (R00771, EC 5.3.1.9). Catalysed by glucose-6-phosphate isomerase: pgi.
- 1D-myo-Inositol 3-phosphate <=> myo-Inositol. 1D-myo-Inositol 3-phosphate + H2O <=> myo-Inositol + Orthophosphate (R01187, EC 3.1.3.25). Catalysed by myo-inositol-1(or 4)-monophosphatase: sll1329, suhB (sll1383).
- Starch <=> D-Glucose 1-phosphate. Starch + Orthophosphate <=> Amylose + D-Glucose 1-phosphate (R02111, EC 2.4.1.1). Catalysed by glycogen phosphorylase: glgP (sll1356), glgP (slr1367); 4-alpha-glucanotransferase: malQ (sll1676).
- Starch <=> Maltose + Dextrin. Starch <=> Dextrin + Maltose (R02112, EC 3.2.1.133). Catalysed by cyclomaltodextrinase / maltogenic alpha-amylase / neopullulanase: nplT (sll0842).
- Maltodextrin <=> Maltose. Maltodextrin + H2O <=> Maltose (R11262, EC 3.2.1.133). Catalysed by cyclomaltodextrinase / maltogenic alpha-amylase / neopullulanase: nplT.
- Succinate <=> Succinyl-CoA. ATP + Succinate + CoA <=> ADP + Orthophosphate + Succinyl-CoA (R00405, EC 6.2.1.5). Catalysed by succinyl-CoA synthetase alpha subunit: sucD (sll1557); succinyl-CoA synthetase beta subunit: sucC (sll1023).
- Succinate <=> Fumarate. Quinone + Succinate <=> Hydroquinone + Fumarate (R02164, EC 1.3.5.1). Catalysed by succinate dehydrogenase flavoprotein subunit: frdA (slr1233); succinate dehydrogenase iron-sulfur subunit: sdhB (sll0823), sdhB (sll1625); succinate dehydrogenase cytochrome b subunit: hdrB (slr0201).
- L-Threonine <=> 2-Oxobutanoate. L-Threonine <=> 2-Oxobutanoate + Ammonia (R00996, EC 4.3.1.19). Catalysed by threonine dehydratase: ilvA.
- gamma-Carotene <=> Chlorobactene. gamma-Carotene + 2 Acceptor <=> Chlorobactene + 2 Reduced acceptor (R07541, EC 1.3.99.39). Catalysed by carotenoid phi-ring synthase / carotenoid chi-ring synthase: sll0254.
- (2'S)-Deoxymyxol 2'-alpha-L-fucoside <=> (3R,2'S)-Myxol 2'-alpha-L-fucoside (R07556, EC 1.14.13.-). Catalysed by beta-carotene hydroxylase: bhy.
- Geranyl diphosphate <=> all-trans-Nonaprenyl diphosphate. Geranyl diphosphate + 7 Isopentenyl diphosphate <=> all-trans-Nonaprenyl diphosphate + 7 Diphosphate (R09250, EC 2.5.1.84). Catalysed by all-trans-nonaprenyl-diphosphate synthase: sds.
- beta-Carotene <=> Echinenone (R12179). Catalysed by beta-carotene ketolase (CrtO type): crtO (slr0088).
- Links Echinenone and 3'-Hydroxyechinenone. Echinenone + 2 Reduced ferredoxin + H+ + Oxygen <=> 3'-Hydroxyechinenone + 2 Oxidized ferredoxin + H2O (R07561, EC 1.14.13.-). Catalysed by beta-carotene hydroxylase: bhy.
- Echinenone <=> Canthaxanthin (R12180). Catalysed by beta-carotene ketolase (CrtO type): crtO.
- Zeaxanthin <=> Zeaxanthin diglucoside. Zeaxanthin + 2 UDP-glucose <=> Zeaxanthin diglucoside + 2 UDP (R07574, EC 2.4.1.276). Catalysed by zeaxanthin glucosyltransferase: crtX (slr1125).
- Penicillin <=> Penicilloic acid. Penicillin + H2O <=> Penicilloic acid (R06363, EC 3.5.2.6). Catalysed by beta-lactamase class A: slr0121.
- Fe-coproporphyrin III <=> Coproporphyrin III. Fe-coproporphyrin III + 2 H+ <=> Coproporphyrin III + Fe2+ (R11329, EC 4.99.1.9). Catalysed by protoporphyrin/coproporphyrin ferrochelatase: hemH.
- Aminofructose 6-phosphate <=> Iminoerythrose 4-phosphate. Aminofructose 6-phosphate + D-Ribose 5-phosphate <=> Iminoerythrose 4-phosphate + Sedoheptulose 7-phosphate (R06590, EC 2.2.1.1). Catalysed by transketolase: tktA.
- AMP <=> ADP. ATP + AMP <=> 2 ADP (R00127, EC 2.7.4.3). Catalysed by adenylate kinase: adk (sll1059), adk (sll1815).
- IMP <=> 1-(5'-Phosphoribosyl)-5-formamido-4-imidazolecarboxamide. IMP + H2O <=> 1-(5'-Phosphoribosyl)-5-formamido-4-imidazolecarboxamide (R01127, EC 3.5.4.10). Catalysed by phosphoribosylaminoimidazolecarboxamide formyltransferase / IMP cyclohydrolase: purH (slr0597).
- IMP <=> Xanthosine 5'-phosphate. IMP + NAD+ + H2O <=> Xanthosine 5'-phosphate + NADH + H+ (R01130, EC 1.1.1.205). Catalysed by IMP dehydrogenase: guaB (slr1722).
- Xanthosine 5'-phosphate <=> Xanthosine. Xanthosine 5'-phosphate + H2O <=> Xanthosine + Orthophosphate (R02719, EC 3.1.3.5). Catalysed by 5'/3'-nucleotidase: sll1108, sll1459; 5'-nucleotidase / UDP-sugar diphosphatase: slr0306.
- L-Asparagine <=> L-Aspartate. L-Asparagine + H2O <=> L-Aspartate + Ammonia (R00485, EC 3.5.1.1). Catalysed by L-asparaginase: sll0585; L-asparaginase / beta-aspartyl-peptidase: sll0422.
- Sulfate <=> Adenylyl sulfate. ATP + Sulfate <=> Diphosphate + Adenylyl sulfate (R00529, EC 2.7.7.4). Catalysed by sulfate adenylyltransferase: met3 (slr1165).
- Ethanol <=> Acetaldehyde. Ethanol + NADP+ <=> Acetaldehyde + NADPH + H+ (R00746, EC 1.1.1.2). Catalysed by alcohol dehydrogenase (NADP+): slr0942; alcohol/geraniol dehydrogenase (NADP+): slr1192.
- Ethanol <=> Acetaldehyde. Ethanol + NAD+ <=> Acetaldehyde + NADH + H+ (R00754, EC 1.1.1.1). Catalysed by S-(hydroxymethyl)glutathione dehydrogenase / alcohol dehydrogenase: sll0990.
- 5-Phosphoribosylamine <=> 5-Phospho-alpha-D-ribose 1-diphosphate. 5-Phosphoribosylamine + Diphosphate + L-Glutamate <=> L-Glutamine + 5-Phospho-alpha-D-ribose 1-diphosphate + H2O (R01072, EC 2.4.2.14). Catalysed by amidophosphoribosyltransferase: purF (sll0757).
- L-Leucine <=> 4-Methyl-2-oxopentanoate. L-Leucine + 2-Oxoglutarate <=> 4-Methyl-2-oxopentanoate + L-Glutamate (R01090, EC 2.6.1.42). Catalysed by branched-chain amino acid aminotransferase: ilvE.
- beta-D-Glucose <=> beta-D-Glucose 6-phosphate. ATP + beta-D-Glucose <=> ADP + beta-D-Glucose 6-phosphate (R01600, EC 2.7.1.2). Catalysed by glucokinase: glk; glucokinase: xylR.
- alpha-D-Glucose <=> alpha-D-Glucose 6-phosphate. ATP + alpha-D-Glucose <=> ADP + alpha-D-Glucose 6-phosphate (R01786, EC 2.7.1.2). Catalysed by glucokinase: glk; glucokinase: xylR.
- N-Acetylornithine <=> N-Acetyl-L-glutamate 5-semialdehyde. N-Acetylornithine + 2-Oxoglutarate <=> N-Acetyl-L-glutamate 5-semialdehyde + L-Glutamate (R02283, EC 2.6.1.11). Catalysed by acetylornithine/N-succinyldiaminopimelate aminotransferase: argD (slr1022).
- Bilirubin <=> Biliverdin. Bilirubin + NAD+ <=> Biliverdin + NADH + H+ (R02391, EC 1.3.1.24). Catalysed by biliverdin reductase: bvdR (slr1784).
- Bilirubin <=> Biliverdin. Bilirubin + NADP+ <=> Biliverdin + NADPH + H+ (R02393, EC 1.3.1.24). Catalysed by biliverdin reductase: bvdR.
- Prunasin <=> Mandelonitrile. Prunasin + H2O <=> Mandelonitrile + D-Glucose (R02558, EC 3.2.1.21). Catalysed by beta-glucosidase: bgl.
- Prunasin <=> Amygdalin. Prunasin + D-Glucose <=> Amygdalin + H2O (R02985, EC 3.2.1.21). Catalysed by beta-glucosidase: bgl.
- 5-Phosphoribosylamine <=> 5'-Phosphoribosylglycinamide. ATP + 5-Phosphoribosylamine + Glycine <=> ADP + Orthophosphate + 5'-Phosphoribosylglycinamide (R04144, EC 6.3.4.13). Catalysed by phosphoribosylamine---glycine ligase: purD (slr1159).
- 5'-Phosphoribosylglycinamide <=> 5'-Phosphoribosyl-N-formylglycinamide. 10-Formyltetrahydrofolate + 5'-Phosphoribosylglycinamide <=> Tetrahydrofolate + 5'-Phosphoribosyl-N-formylglycinamide (R04325, EC 2.1.2.2). Catalysed by phosphoribosylglycinamide formyltransferase 1: purN (slr0477).
- 5'-Phosphoribosyl-N-formylglycinamide <=> 2-(Formamido)-N1-(5'-phosphoribosyl)acetamidine. ATP + 5'-Phosphoribosyl-N-formylglycinamide + L-Glutamine + H2O <=> ADP + Orthophosphate + 2-(Formamido)-N1-(5'-phosphoribosyl)acetamidine + L-Glutamate (R04463, EC 6.3.5.3). Catalysed by phosphoribosylformylglycinamidine synthase subunit PurS: slr0519; phosphoribosylformylglycinamidine synthase subunit PurQ / glutaminase: purL; phosphoribosylformylglycinamidine synthase subunit PurL: purL (sll1056).
- 2-(Formamido)-N1-(5'-phosphoribosyl)acetamidine <=> Aminoimidazole ribotide. ATP + 2-(Formamido)-N1-(5'-phosphoribosyl)acetamidine <=> ADP + Orthophosphate + Aminoimidazole ribotide (R04208, EC 6.3.3.1). Catalysed by phosphoribosylformylglycinamidine cyclo-ligase: purM (slr0838).
- Aminoimidazole ribotide <=> 5-Carboxyamino-1-(5-phospho-D-ribosyl)imidazole. ATP + Aminoimidazole ribotide + HCO3- <=> ADP + Orthophosphate + 5-Carboxyamino-1-(5-phospho-D-ribosyl)imidazole (R07404, EC 6.3.4.18). Catalysed by 5-(carboxyamino)imidazole ribonucleotide synthase: purK (sll0578).
- 5-Carboxyamino-1-(5-phospho-D-ribosyl)imidazole <=> 1-(5-Phospho-D-ribosyl)-5-amino-4-imidazolecarboxylate (R07405, EC 5.4.99.18). Catalysed by 5-(carboxyamino)imidazole ribonucleotide mutase: purE (sll0901).
- 1-(5-Phospho-D-ribosyl)-5-amino-4-imidazolecarboxylate <=> 1-(5'-Phosphoribosyl)-5-amino-4-(N-succinocarboxamide)-imidazole. ATP + 1-(5-Phospho-D-ribosyl)-5-amino-4-imidazolecarboxylate + L-Aspartate <=> ADP + Orthophosphate + 1-(5'-Phosphoribosyl)-5-amino-4-(N-succinocarboxamide)-imidazole (R04591, EC 6.3.2.6). Catalysed by phosphoribosylaminoimidazole-succinocarboxamide synthase: purC (slr1226).
- 1-(5'-Phosphoribosyl)-5-amino-4-(N-succinocarboxamide)-imidazole <=> 1-(5'-Phosphoribosyl)-5-amino-4-imidazolecarboxamide. 1-(5'-Phosphoribosyl)-5-amino-4-(N-succinocarboxamide)-imidazole <=> Fumarate + 1-(5'-Phosphoribosyl)-5-amino-4-imidazolecarboxamide (R04559, EC 4.3.2.2). Catalysed by adenylosuccinate lyase: purB (sll0421).
- 1-(5'-Phosphoribosyl)-5-amino-4-imidazolecarboxamide <=> 1-(5'-Phosphoribosyl)-5-formamido-4-imidazolecarboxamide. 10-Formyltetrahydrofolate + 1-(5'-Phosphoribosyl)-5-amino-4-imidazolecarboxamide <=> Tetrahydrofolate + 1-(5'-Phosphoribosyl)-5-formamido-4-imidazolecarboxamide (R04560, EC 2.1.2.3). Catalysed by phosphoribosylaminoimidazolecarboxamide formyltransferase / IMP cyclohydrolase: purH.
- 5'-Phosphoribosylglycinamide <=> 5'-Phosphoribosyl-N-formylglycinamide. Formate + ATP + 5'-Phosphoribosylglycinamide <=> ADP + Orthophosphate + 5'-Phosphoribosyl-N-formylglycinamide (R06974, EC 6.3.1.21). Catalysed by phosphoribosylglycinamide formyltransferase 2: purT (slr0861).
- Chlorophyllide <=> Protochlorophyllide. Chlorophyllide + NADP+ <=> Protochlorophyllide + NADPH + H+ (R03845, EC 1.3.1.33). Catalysed by protochlorophyllide reductase: pcr (slr0506).
- Chlorophyllide <=> Protochlorophyllide. Chlorophyllide + Oxidized ferredoxin + 2 ADP + 2 Orthophosphate <=> Protochlorophyllide + Reduced ferredoxin + 2 ATP + 2 H2O (R06282, EC 1.3.7.7). Catalysed by light-independent protochlorophyllide reductase subunit L: chlL (slr0749); light-independent protochlorophyllide reductase subunit N: chlN (slr0750); light-independent protochlorophyllide reductase subunit B: chlB (slr0772).
- Chlorophyllide <=> Chlorophyll a. Chlorophyllide + Phytyl diphosphate <=> Chlorophyll a + Diphosphate (R06284, EC 2.5.1.62). Catalysed by chlorophyll/bacteriochlorophyll a synthase: chlG (slr0056).
- Chlorophyllide b <=> Chlorophyll b. Chlorophyllide b + Phytyl diphosphate <=> Chlorophyll b + Diphosphate (R09067, EC 2.5.1.62). Catalysed by chlorophyll/bacteriochlorophyll a synthase: chlG.
- Bacteriochlorophyllide a <=> Geranylgeranyl bacteriochlorophyllide a. Geranylgeranyl diphosphate + Bacteriochlorophyllide a <=> Geranylgeranyl bacteriochlorophyllide a + Diphosphate (R11514, EC 2.5.1.133). Catalysed by chlorophyll/bacteriochlorophyll a synthase: chlG.
- Divinyl chlorophyllide a <=> Divinylprotochlorophyllide. Divinyl chlorophyllide a + NADP+ <=> Divinylprotochlorophyllide + NADPH + H+ (R06286, EC 1.3.1.33). Catalysed by protochlorophyllide reductase: pcr.
- Diplopterol <=> Squalene. Squalene + H2O <=> Diplopterol (R07323, EC 4.2.1.129). Catalysed by squalene-hopene/tetraprenyl-beta-curcumene cyclase: shc (slr2089).
- Bacteriochlorophyll a <=> Geranylgeranyl bacteriochlorophyllide a. Bacteriochlorophyll a + 3 NADP+ <=> Geranylgeranyl bacteriochlorophyllide a + 3 NADPH + 3 H+ (R11226, EC 1.3.1.111). Catalysed by geranylgeranyl diphosphate/geranylgeranyl-bacteriochlorophyllide a reductase: sll1091.
- UDP-glucose <=> D-Glucose 1-phosphate. UTP + D-Glucose 1-phosphate <=> Diphosphate + UDP-glucose (R00289, EC 2.7.7.9). Catalysed by UTP---glucose-1-phosphate uridylyltransferase: sll1558.
- D-Fructose <=> D-Fructose 6-phosphate. ATP + D-Fructose <=> ADP + D-Fructose 6-phosphate (R00760, EC 2.7.1.4). Catalysed by fructokinase: cscK (slr1448).
- UDP-glucose <=> Sucrose 6'-phosphate. UDP-glucose + D-Fructose 6-phosphate <=> UDP + Sucrose 6'-phosphate (R00766, EC 2.4.1.14). Catalysed by sucrose-phosphate synthase: sps (sll0045).
- Sucrose 6'-phosphate <=> Sucrose. Sucrose 6'-phosphate + H2O <=> Sucrose + Orthophosphate (R00805, EC 3.1.3.24). Catalysed by sucrose-6-phosphatase: slr0953.
- Links UDP-glucose and UDP-6-sulfoquinovose. UDP-glucose + Sulfite <=> UDP-6-sulfoquinovose + H2O (R05775, EC 3.13.1.1). Catalysed by UDP-sulfoquinovose synthase: sqdB (slr1020).
- Prephytoene diphosphate <=> all-trans-Phytoene + Diphosphate (R07270, EC 2.5.1.32). Catalysed by 15-cis-phytoene synthase: pys.
- Enzyme N6-(dihydrolipoyl)lysine + NAD+ <=> Enzyme N6-(lipoyl)lysine + NADH + H+ (R07618, EC 1.8.1.4). Catalysed by dihydrolipoyl dehydrogenase: phdD.

Other genes on the map:
- plsX (slr1510): PlsX protein [K03621; EC 2.3.1.274]

Modules complete in this genome:
- Lysine biosynthesis, DAP aminotransferase pathway, aspartate => lysine (M00527)
- Tocopherol/tocotorienol biosynthesis, homogentisate + phytyl/geranylgeranyl-PP => tocopherol/tocotorienol (M00112)
- Valine/isoleucine biosynthesis, pyruvate => valine / 2-oxobutanoate => isoleucine (M00019)
- Cysteine biosynthesis, serine => cysteine (M00021)
- Tryptophan biosynthesis, chorismate => tryptophan (M00023)
- C10-C20 isoprenoid biosynthesis, bacteria (M00364)
- Threonine biosynthesis, aspartate => homoserine => threonine (M00018)
- Heme biosynthesis, plants and bacteria, glutamate => heme (M00121)
- C5 isoprenoid biosynthesis, non-mevalonate pathway (M00096)
- Lycopene biosynthesis, geranylgeranyl-PP => lycopene (M00097)
- Leucine biosynthesis, 2-oxoisovalerate => 2-oxoisocaproate (M00432)
- dTDP-L-Rha biosynthesis, Glc-1P => dTDP-L-Rha (M00793)
- Ornithine-ammonia cycle (M00978)
- Zeaxanthin biosynthesis, lycopene => beta-carotene => zeaxanthin (M01045)

Related pathways:
- Glycolysis / Gluconeogenesis; Citrate cycle (TCA cycle); Pentose phosphate pathway; Ascorbate and aldarate metabolism; Steroid biosynthesis; Ubiquinone and other terpenoid-quinone biosynthesis; Arginine biosynthesis; Purine metabolism; Alanine, aspartate and glutamate metabolism; Glycine, serine and threonine metabolism; Monobactam biosynthesis; Cysteine and methionine metabolism; Valine, leucine and isoleucine degradation; Valine, leucine and isoleucine biosynthesis; Lysine biosynthesis; Carbapenem biosynthesis; Histidine metabolism; Tryptophan metabolism; Phenylalanine, tyrosine and tryptophan biosynthesis; Novobiocin biosynthesis; Phenazine biosynthesis; Cyanoamino acid metabolism; Starch and sucrose metabolism; Streptomycin biosynthesis; Polyketide sugar unit biosynthesis; Acarbose and validamycin biosynthesis; Glycerophospholipid metabolism; Glyoxylate and dicarboxylate metabolism; Butanoate metabolism; Riboflavin metabolism; Pantothenate and CoA biosynthesis; Porphyrin metabolism; Terpenoid backbone biosynthesis; Carotenoid biosynthesis; Sesquiterpenoid and triterpenoid biosynthesis; Biosynthesis of various plant secondary metabolites
